S47_minglc_871_04-11-2021 (andreas-wagner-uzh/community-assembly-2022): Arginine and proline metabolism
Organism: an organism or community that the file does not name
16 reactions.
The model file names no subsystems; reactions are grouped by the subsystem or pathway that their identifiers have in BiGG, VMH, KEGG or MetaCyc, so a group may be only a fragment of its pathway.

1. Carbamoyl-phosphate:L-ornithine carbamoyltransferase
   Ornithine + cbp -> Phosphate + citr-L  (cytosol)

2. L-Arginine iminohydrolase
   H2O + L-Arginine <-> NH3 + citr-L  (cytosol)

3. L-Arginine:oxygen 2-oxidoreductase (decarboxylating)
   O2 + L-Arginine -> H2O + CO2 + 4-Guanidinobutanamide  (cytosol)

4. 4-Guanidinobutanamide amidohydrolase
   H2O + 4-Guanidinobutanamide -> NH3 + 4-Guanidinobutanoate  (cytosol)

5. L-Ornithine ammonia-lyase(cyclizing)
   Ornithine <-> NH3 + L-Proline  (cytosol)

6. L-proline:NADP+ 2-oxidoreductase
   NADP + L-Proline -> NADPH + H+ + 1-Pyrroline-2-carboxylate  (cytosol)

7. L-Proline:NAD+ 5-oxidoreductase
   NAD + L-Proline <-> NADH + H+ + 1pyr5c  (cytosol)

8. L-proline:NAD+ 2-oxidoreductase
   NAD + L-Proline -> NADH + H+ + 1-Pyrroline-2-carboxylate  (cytosol)

9. L-Arginine,NADPH:oxygen oxidoreductase (nitric-oxide-forming)
   NADPH + O2 + L-Arginine + H+ -> H2O + NADP + N-(omega)-Hydroxyarginine  (cytosol)

10. N-(omega)-Hydroxyarginine,NADPH:oxygen oxidoreductase(nitric-oxide-forming)
   NADPH + 2 O2 + H+ + 2 N-(omega)-Hydroxyarginine -> 2 H2O + NADP + 2 citr-L + 2 no  (cytosol)

11. D-Aspartate:2-oxoglutarate aminotransferase
   Oxaloacetate + (2S,4R)-2-amino-4-hydroxypentanedioate -> D-Aspartate + (2R)-2-hydroxy-4-oxopentanedioate  (cytosol)

12. N2-succinyl-L-arginine iminohydrolase (decarboxylating)
   2 H2O + N2-Succinyl-L-arginine -> CO2 + 2 NH3 + N2-Succinyl-L-ornithine  (cytosol)

13. Creatinine amidohydrolase
   H2O + Creatinine <-> Creatine  (cytosol)

14. putrescine:pyruvate aminotransferase
   Pyruvate + Putrescine -> L-Alanine + 4-Aminobutanal  (cytosol)

15. N4-Acetylaminobutanal:NAD+ oxidoreductase
   H2O + NAD + N4-Acetylaminobutanal -> NADH + H+ + 4-Acetamidobutanoate  (cytosol)

16. L-1-Pyrroline-3-hydroxy-5-carboxylate spontaneous conversion to L-4-Hydroxyglutamate semialdehyde, mitochondrial
   H2O + 3-Hydroxy-L-1-pyrroline-5-carboxylate <-> L-4-Hydroxyglutamatesemialdehyde  (cytosol)